17522 (SBRG/Pseudomonas_putida_GEMs): Aromatic Compounds Degradation, Gallic acid Metabolism
Organism: an organism or community that the file does not name
4 reactions and 5 genes.
The model file names no subsystems; reactions are grouped by the subsystem or pathway that their identifiers have in BiGG, VMH, KEGG or MetaCyc, so a group may be only a fragment of its pathway.

reaction | equation | compartment | EC | gene rule | PMID
GADOX: Gallic acid dioxygenase | Gallic acid + O2 → 2 H+ + 4-oxalomesaconate (keto form) | cytosol | - | glllA | -
OMAIS: 4 oxalmesaconate isomerase | 4-oxalomesaconate (keto form) ⇌ 4-Carboxy-2-hydroxyhexa-2,4-dienedioate | cytosol | 5.3.3.10 | PP_2513 | -
OMAHY: 4 oxalmesaconate hydratase | H2O + 4-Carboxy-2-hydroxyhexa-2,4-dienedioate → 4-oxalcitromalate | cytosol | 4.2.1.80 | gllB or 12633_02713 | -
OCAALD: 4 oxalcitromalate aldolase | 4-oxalcitromalate → Oxaloacetate + Pyruvate | cytosol | 4.1.3.17 | PP_2514 | -